# De Novo Triacylglycerol Biosynthesis TG(21:0/14:0/i-19:0) (SMP0035360, PW036262)

Organism: Homo sapiens
Category: Metabolic

## Description
A triglyceride (TG, triacylglycerol, TAG, or triacylglyceride) is an ester derived from glycerol and three fatty acids. Triglycerides are the main constituents of body fat in humans and other animals, as well as vegetable fat. They are also present in the blood to enable the bidirectional transference of adipose fat and blood glucose from the liver, and are a major component of human skin oils. (Wikipedia) De novo biosynthesis of triglycerides is also known as the phosphatidic acid pathway, and it is mainly associated with the liver and adipose tissue. All membrane-localized enzymes are coloured dark green in the image. First, dihydroxyacetone phosphate (or glycerone phosphate) from glycolysis is used by the cytosolic enzyme glycerol-3-phosphate dehydrogenase [NAD(+)] to synthesize sn-glycerol 3-phosphate. Second, the mitochondrial outer membrane enzyme glycerol-3-phosphate acyltransferase esterifies an acyl-group to the sn-1 position of sn-glycerol 3-phosphate to form 1-acyl-sn-glycerol 3-phosphate (lysophosphatidic acid or LPA). The next three steps are localized to the endoplasmic reticulum membrane. The enzyme 1-acyl-sn-glycerol-3-phosphate acyltransferase converts LPA into phosphatidic acid (1,2-diacyl-sn-glycerol 3-phosphate) by esterifying an acyl-group to the sn-2 position of the glycerol backbone. Next, magnesium-dependent phosphatidate phosphatase catalyzes the conversion of phosphatidic acid into diacylglycerol. Last, the enzyme diacylglycerol O-acyltransferase synthesizes triacylglycerol from diacylglycerol and a fatty acyl-CoA.

## Reactions and transport
1. NADH + Dihydroxyacetone phosphate + Hydrogen Ion => NAD + Glycerol 3-phosphate; catalyst: Glycerol-3-phosphate dehydrogenase [NAD(+)], cytoplasmic (GPD1)
2. Heneicosanoyl-CoA + Glycerol 3-phosphate => Coenzyme A + LPA(21:0/0:0); catalyst: Glycerol-3-phosphate acyltransferase 1, mitochondrial (GPAM)
3. LPA(21:0/0:0) + Tetradecanoyl-CoA => Coenzyme A + PA(21:0/14:0); catalyst: 1-acyl-sn-glycerol-3-phosphate acyltransferase alpha (AGPAT1)
4. Water + PA(21:0/14:0) => DG(21:0/14:0/0:0) + Phosphate; catalyst: Phosphatidate phosphatase LPIN1 (LPIN1)
5. DG(21:0/14:0/0:0) + Isononadecanoyl-CoA => Coenzyme A + TG(21:0/14:0/i-19:0); catalyst: Diacylglycerol O-acyltransferase 1 (DGAT1)

## Linked pathways
Glycolysis via Dihydroxyacetone phosphate

## Proteins
Glycerol-3-phosphate acyltransferase 1, mitochondrial (GPAM, Q9HCL2); Glycerol-3-phosphate dehydrogenase [NAD(+)], cytoplasmic (GPD1, P21695); 1-acyl-sn-glycerol-3-phosphate acyltransferase alpha (AGPAT1, Q99943); Diacylglycerol O-acyltransferase 1 (DGAT1, O75907); Phosphatidate phosphatase LPIN1 (LPIN1, Q14693)

## Metabolites
Coenzyme A; DG(21:0/14:0/0:0); Dihydroxyacetone phosphate; Glycerol 3-phosphate; Heneicosanoyl-CoA; Hydrogen Ion; Isononadecanoyl-CoA; LPA(21:0/0:0); NAD; NADH; PA(21:0/14:0); Phosphate; TG(21:0/14:0/i-19:0); Tetradecanoyl-CoA; Water

## References
PMID 18238778, PMID 21873652, PMID 16214399, PMID 8944226, PMID 24549054, PMID 7772607, PMID 14702039, PMID 17974005